HOT1A3_2OrMore_gapfill_model_SEED_model (wosnat/HOT1A3-model): Carbon fixation in photosynthetic organisms
Organism: an organism or community that the file does not name
4 reactions and 4 genes.
The model file names no subsystems; reactions are grouped by the subsystem or pathway that their identifiers have in BiGG, VMH, KEGG or MetaCyc, so a group may be only a fragment of its pathway.

reaction | equation | compartment | EC | gene rule | PMID
Sedoheptulose 1,7-bisphosphate D-glyceraldehyde-3-phosphate-lyase | Sedoheptulose 1,7-bisphosphate ⇌ Glycerone-phosphate + D-Erythrose4-phosphate | cytosol_0 | 4.1.2.-, 4.1.2.13 | ACZ81_RS03955 | -
D Fructose 6 phosphate D glyceraldehyde 3 phosphate glycolaldehyde transferase | D-fructose-6-phosphate + Glyceraldehyde3-phosphate ⇌ D-Xylulose5-phosphate + D-Erythrose4-phosphate | cytosol_0 | 2.2.1.1 | ACZ81_RS03935 | -
ATP:D-ribulose-5-phosphate 1-phosphotransferase | ATP + D-Ribulose5-phosphate → ADP + H+ + D-Ribulose 1,5-bisphosphate | cytosol_0 | 2.7.1.19 | ACZ81_RS19230 | -
Sedoheptulose 1,7-bisphosphate 1-phosphohydrolase | H2O + Sedoheptulose 1,7-bisphosphate → Phosphate + Sedoheptulose7-phosphate | cytosol_0 | 3.1.3.11, 3.1.3.37 | ACZ81_RS00890 | -

Genes: ACZ81_RS03955, ACZ81_RS03935, ACZ81_RS19230, ACZ81_RS00890